Cardiolipin Biosynthesis CL(10:0/i-12:0/i-18:0/25:0) (SMP0180577)

Organism: Homo sapiens
Category: Metabolic

Description
Cardiolipin (CL) is an important component of the inner mitochondrial membrane where it constitutes about 20% of the total lipid composition. It is essential for the optimal function of numerous enzymes that are involved in mitochondrial energy metabolism (Wikipedia). Cardiolipin biosynthesis occurs mainly in the mitochondria, but there also exists an alternative synthesis route for CDP-diacylglycerol that takes place in the endoplasmic reticulum. This second route may supplement this pathway. All membrane-localized enzymes are coloured dark green in the image. First, dihydroxyacetone phosphate (or glycerone phosphate) from glycolysis is used by the cytosolic enzyme glycerol-3-phosphate dehydrogenase [NAD(+)] to synthesize sn-glycerol 3-phosphate. Second, the mitochondrial outer membrane enzyme glycerol-3-phosphate acyltransferase esterifies an acyl-group to the sn-1 position of sn-glycerol 3-phosphate to form 1-acyl-sn-glycerol 3-phosphate (lysophosphatidic acid or LPA). Third, the enzyme 1-acyl-sn-glycerol-3-phosphate acyltransferase converts LPA into phosphatidic acid (PA or 1,2-diacyl-sn-glycerol 3-phosphate) by esterifying an acyl-group to the sn-2 position of the glycerol backbone. PA is then transferred to the inner mitochondrial membrane to continue cardiolipin synthesis. Fourth, magnesium-dependent phosphatidate cytidylyltransferase catalyzes the conversion of PA into CDP-diacylglycerol. Fifth, CDP-diacylglycerol--glycerol-3-phosphate 3-phosphatidyltransferase synthesizes phosphatidylglycerophosphate (PGP). Sixth, phosphatidylglycerophosphatase and protein-tyrosine phosphatase dephosphorylates PGP to form phosphatidylglycerol (PG). Last, cardiolipin synthase catalyzes the synthesis of cardiolipin by transferring a phosphatidyl group from a second CDP-diacylglycerol to PG. It requires a divalent metal cation cofactor.

References
PMID 16678169, PMID 21173190, PMID 22409430, PMID 16460752, PMID 24549054, PMID 7772607, PMID 14702039, PMID 17974005